One subsystem of EMBL GEMs Blattabacterium sp Cryptocercus punctulatus str Cpu, a genome-scale metabolic model of Blattabacterium sp Cryptocercus punctulatus str Cpu: 25 reactions and 3 genes.
The model file names no subsystems; reactions are grouped by the subsystem or pathway that their identifiers have in BiGG, VMH, KEGG or MetaCyc, so a group may be only a fragment of its pathway.

- Acetaldehyde [extracellular space] ⇌ Acetaldehyde [cytosol]. Acetaldehyde reversible transport, spontaneous (no gene).
- D Arabinose [extracellular space] ⇌ D Arabinose [cytosol]. D arabinose reversible transport, no gene assigned.
- L-Arginine [extracellular space] + H+ [extracellular space] → L-Arginine [cytosol] + H+ [cytosol]. L arganine reversible transport via proton symport, no gene assigned.
- Butyrate (n-C4:0) [extracellular space] + H+ [extracellular space] ⇌ Butyrate (n-C4:0) [cytosol] + H+ [cytosol]. Butyrate transport via proton symport, reversible, no gene assigned.
- CO2 [extracellular space] ⇌ CO2 [cytosol]. CO2 transporter via diffusion, spontaneous (no gene).
- Deoxyinosine [extracellular space] + H+ [extracellular space] → Deoxyinosine [cytosol] + H+ [cytosol]. Deoxyinosine transport in via proton symport, no gene assigned.
- D-Glucosamine 6-phosphate [extracellular space] ⇌ D-Glucosamine 6-phosphate [cytosol]. D glucosamine 6 phosphate reversible uniport, no gene assigned.
- D-Glyceraldehyde [extracellular space] ⇌ D-Glyceraldehyde [cytosol]. Glyceraldehyde facilitated diffusion, encoded by WP_014246357.1.
- Glycolate [extracellular space] + H+ [extracellular space] ⇌ Glycolate [cytosol] + H+ [cytosol]. Glycolate transport via proton symport, reversible, no gene assigned.
- Glycerol [cytosol] ⇌ Glycerol [extracellular space]. Glycerol transport via channel, encoded by WP_014246357.1.
- H2O [extracellular space] ⇌ H2O [cytosol]. H2O transport via diffusion, spontaneous (no gene).
- Hydrogen sulfide [extracellular space] ⇌ Hydrogen sulfide [cytosol]. H2St, spontaneous (no gene).
- Hypoxanthine [extracellular space] ⇌ Hypoxanthine [cytosol]. Hypoxanthine transport, no gene assigned.
- H+ [extracellular space] + Potassium [extracellular space] → H+ [cytosol] + Potassium [cytosol]. Potassium reversible transport  via proton symport, encoded by WP_014246460.1.
- Methanol [extracellular space] ⇌ Methanol [cytosol]. Methanol diffusion, no gene assigned.
- H+ [extracellular space] + L-Methionine [extracellular space] ⇌ H+ [cytosol] + L-Methionine [cytosol]. L methionine reversible transport via proton symport, no gene assigned.
- Ammonium [extracellular space] ⇌ Ammonium [cytosol]. Ammonia reversible transport, spontaneous (no gene).
- O2 [extracellular space] ⇌ O2 [cytosol]. O2 transport  diffusion, spontaneous (no gene).
- Pyridoxine [extracellular space] ⇌ Pyridoxine [cytosol]. Pyridoxine transport via diffusion, no gene assigned.
- H+ [extracellular space] + Succinate [extracellular space] ⇌ H+ [cytosol] + Succinate [cytosol]. Succinate transport via proton symport, encoded by WP_014246270.1.
- H+ [extracellular space] + Thiamin [extracellular space] → H+ [cytosol] + Thiamin [cytosol]. Thiamine transport in via proton symport, no gene assigned.
- Uracil [extracellular space] ⇌ Uracil [cytosol]. Uracil transport via facilated diffusion, no gene assigned.
- Urea [extracellular space] ⇌ Urea [cytosol]. Urea transport via facilitate diffusion, encoded by WP_014246357.1.
- H+ [extracellular space] + Uridine [extracellular space] → H+ [cytosol] + Uridine [cytosol]. Uridine transport in via proton symport, no gene assigned.
- Xanthine [extracellular space] ⇌ Xanthine [cytosol]. Xanthine reversible transport, no gene assigned.

Genes: WP_014246357.1, WP_014246460.1, WP_014246270.1

Subsystem: Transport, extracellular